Phenylalanine metabolism in Gardnerella vaginalis 0288E
Subsystem of 698952.3 (emmamglass/bacterialvaginosis_interactions), a genome-scale metabolic model of Gardnerella vaginalis 0288E. It holds 8 reactions and 11 genes.
The model file names no subsystems; reactions are grouped by the subsystem or pathway that their identifiers have in BiGG, VMH, KEGG or MetaCyc, so a group may be only a fragment of its pathway.
Identifiers like spe:Spro_3206 are KEGG genes, often of other species, which seem to stand in for this genome's matching genes.

1. N-Benzoylglycine amidohydrolase (rxn01037_c), EC 3.5.1.32
   Hippurate + H2O <=> Glycine + Benzoate  (cytosol)
   Genes: spe:Spro_3206

2. Phenylpyruvate keto-enol-isomerase (rxn01004_c), EC 5.3.2.1
   Phenylpyruvate <=> enol-Phenylpyruvate  (cytosol)
   Genes: nop:Nos7524_1812

3. Phenylalanine Transaminase (rxn38254_c), EC 2.6.1.1, 2.6.1.5, 2.6.1.57
   L-Glutamate + Phenylpyruvate <=> 2-Oxoglutarate + L-Phenylalanine  (cytosol)
   Genes: gvh:HMPREF9231_0222 or gvh:HMPREF9231_1230

4. 2-phenylacetamide amidohydrolase (rxn32389_c), EC 3.5.1.4
   2-Phenylacetamide + H2O + H+ <=> NH3 + PACT  (cytosol)
   Genes: lagg:B0E33_10030 or vei:Veis_0353

5. Phenylacetate-Coa Ligase (rxn30045_c), EC 6.2.1.30
   ATP + CoA + PACT => PPi + AMP + 2 H+ + Phenylacetyl-CoA  (cytosol)
   Genes: dov:DSCO28_35770 or dalk:DSCA_28400 or dwd:DSCW_47150

6. trans-Cinnamate,NADH:oxygen oxidoreductase (2,3-hydroxylating) (rxn04598_c), EC 1.14.12.19
   (E)-Cinnamate + NADH + O2 + H+ => cis-3-(3-Carboxyethenyl)-3,5-cyclohexadiene-1,2-diol + NAD  (cytosol)
   Genes: ffa:FFWV33_14990

7. 3-phenylpropanoate,NADH:oxygen oxidoreductase (2,3-hydroxylating) (rxn04597_c), EC 1.14.12.19
   Phenylpropanoate + NADH + O2 + H+ => cis-3-(3-carboxyethyl)-3,5-cyclohexadiene-1,2-diol + NAD  (cytosol)
   Genes: ffa:FFWV33_14990

8. Acetaldehyde Dehydrogenase (Acetylating) (rxn32711_c), EC 1.2.1.10
   NAD + CoA + Acetaldehyde <=> NADH + Acetyl-CoA + H+  (cytosol)
   Genes: gvg:HMPREF0421_21285